A KEGG organism pathway
Organism: Ehrlichia chaffeensis Saint Vincent (Prokaryotes > Bacteria > Alphaproteobacteria > Ehrlichia)
Derived from the reference map by orthology, which does not show that the pathway is active here.

Interactions and regulation (reference wiring, genes placed by orthology):
  Nitrogen is linked to ECHSTV_0799 [ntrY] (relation type not given).
  ECHSTV_0799 [ntrY] activates ECHSTV_0757 [ntrX] by phosphorylation.
  ECHSTV_0359 [pleD] is linked to 3',5'-Cyclic diGMP (relation type not given).

Genes:
  ECHSTV_0180: PBP superfamily domain protein [K02040]
  ECHSTV_0121: peptidase Do family protein [K04771; EC 3.4.21.107]
  ECHSTV_0804: cytochrome oxidase assembly family protein [K02259; EC 1.17.99.9]
  dnaA (ECHSTV_0323): chromosomal replication initiator protein DnaA [K02313]
  ECHSTV_0174: glutamine synthetase, catalytic domain protein [K01915; EC 6.3.1.2]
  glnA (ECHSTV_0978): glutamine synthetase, type I [K01915; EC 6.3.1.2]
  ECHSTV_0799: HAMP domain protein [K13598; EC 2.7.13.3]
  ECHSTV_0757: bacterial regulatory , Fis family protein [K13599]
  ECHSTV_0258: his Kinase
  ECHSTV_0359: diguanylate cyclase domain protein [K02488; EC 2.7.7.65]
  ctrA (ECHSTV_0149): response regulator [K13584]
  petA (ECHSTV_0593): ubiquinol-cytochrome c reductase, iron-sulfur subunit [K00411; EC 7.1.1.8]
  petB (ECHSTV_0592): cytochrome b [K00412]
  ECHSTV_0591: cytochrome c1 [K00413]
  ECHSTV_0772: cytochrome c family protein [K08738]
  ECHSTV_0143: type I secretion outer membrane , TolC family protein [K12340]

This pathway is Two-component system - Ehrlichia chaffeensis Saint Vincent.
KEGG pathway echv02020
Class: Environmental Information Processing > Signal transduction
